# Cardiolipin Biosynthesis CL(14:1(9Z)/16:0/16:0/16:1(11Z)) (SMP0010132, PW010990)

Organism: Saccharomyces cerevisiae
Category: Metabolic

## Steps
1. Hydrogen Ion + Glycerone phosphate + NADPH => NADP + Glycerol 3-phosphate
2. (2E)-Hexadecenoyl-CoA + Glycerol 3-phosphate => Coenzyme A + 1-palmitoylglycerol 3-phosphate; catalyst: Glycerol-3-phosphate O-acyltransferase (GPT2, SCT1)
3. Palmityl-CoA + 1-palmitoylglycerol 3-phosphate => Coenzyme A + PA(14:1(9Z)/16:0); catalyst: oleoyl-CoA: lysophosphatidate acyltransferase (LOA1, ALE1, TGL4, SLC1, TGL5)
4. Transport: PA(14:1(9Z)/16:0) [Mitochondrial Outer Membrane] => PA(14:1(9Z)/16:0) [Inner Membrane]; transporter: Ups1/Mdm35p heterodimer (UPS1, MDM35)
5. Transport: PA(14:1(9Z)/16:0) [Endoplasmic Reticulum] => PA(14:1(9Z)/16:0) [Mitochondrial Outer Membrane]; transporter: ERMES COMPLEX (MMM1, MDM12, MDM10, MDM34)
6. Cytidine triphosphate + Hydrogen Ion + PA(14:1(9Z)/16:0) => Pyrophosphate + CDP-DG(14:1(9Z)/16:0); catalyst: Phosphatidate cytidylyltransferase (CDS1, TAM41); EC 2.7.7.41
7. CDP-DG(14:1(9Z)/16:0) + Glycerol 3-phosphate => Cytidine monophosphate + PGP(14:1(9Z)/16:0) + Hydrogen Ion; catalyst: CDP-diacylglycerol--glycerol-3-phosphate 3-phosphatidyltransferase (PGS1); EC 2.7.8.5
8. Water + PGP(14:1(9Z)/16:0) => PG(14:1(9Z)/16:0) + Phosphate; catalyst: Phosphatidylglycerophosphatase GEP4, mitochondrial (GEP4); EC 3.1.3.27
9. PG(14:1(9Z)/16:0) + CDP-DG(16:0/16:1(11Z)) => Cytidine monophosphate + Hydrogen Ion + CL(14:1(9Z)/16:0/16:0/16:1(11Z)); catalyst: Cardiolipin synthase (CMP-forming) (CRD1); EC 2.7.8.41
10. CL(14:1(9Z)/16:0/16:0/16:1(11Z)) => CL(14:1(9Z)/16:0/16:0/16:1(11Z)) (the change is not specified)
11. CL(14:1(9Z)/16:0/16:0/16:1(11Z)) => 1-MLCL(0:0/14:1(9Z)/16:0/16:0); catalyst: lipase Cldp1 (CENPK1137D_3078)
12. 1-MLCL(0:0/14:1(9Z)/16:0/16:0) => 2-MLCL(14:1(9Z)/16:0/16:0/0:0)
13. 2-MLCL(14:1(9Z)/16:0/16:0/0:0) => 2-MLCL(14:1(9Z)/16:0/16:0/0:0) (the change is not specified)
14. 2-MLCL(14:1(9Z)/16:0/16:0/0:0) => CL(14:1(9Z)/16:0/16:0/16:1(11Z)); catalyst: transacylase Taz1p (CENPK1137D_1833)

## Proteins
Glycerol-3-phosphate O-acyltransferase 2 (GPT2, P36148); Glycerol-3-phosphate O-acyltransferase 1 (SCT1, P32784); acyl-CoA:lyso-phospholipid acyltransferase (ALE1, Q08548); Probable 1-acyl-sn-glycerol-3-phosphate acyltransferase (SLC1, P33333); Lipase 4 (TGL4, P36165); Lysophosphatidic acid:oleoyl-CoA acyltransferase 1 (LOA1, Q06508); Lipase 5 (TGL5, Q12043); CDP-diacylglycerol--glycerol-3-phosphate 3-phosphatidyltransferase (PGS1, P25578); Phosphatidate cytidylyltransferase, mitochondrial (TAM41, P53230); Phosphatidylglycerophosphatase GEP4, mitochondrial (GEP4, P38812); Protein UPS1, mitochondrial (UPS1, Q05776); Mitochondrial distribution and morphology protein 34 (MDM34, P53083); Phosphatidate cytidylyltransferase (CDS1, P38221); Mitochondrial distribution and morphology protein 35 (MDM35, O60200); Maintenance of mitochondrial morphology protein 1 (MMM1, P41800); Mitochondrial distribution and morphology protein 10 (MDM10, P18409); Mitochondrial distribution and morphology protein 12 (MDM12, Q92328); Cardiolipin synthase (CMP-forming) (CRD1, Q07560); lipase Cldp1 (CENPK1137D_3078, N1P9W4); transacylase Taz1p (CENPK1137D_1833, N1NWI7)

## Metabolites
(2E)-Hexadecenoyl-CoA; 1-MLCL(0:0/14:1(9Z)/16:0/16:0); 1-palmitoylglycerol 3-phosphate; 2-MLCL(14:1(9Z)/16:0/16:0/0:0); CDP-DG(14:1(9Z)/16:0); CDP-DG(16:0/16:1(11Z)); CL(14:1(9Z)/16:0/16:0/16:1(11Z)); Coenzyme A; Cytidine monophosphate; Cytidine triphosphate; Glycerol 3-phosphate; Glycerone phosphate; Hydrogen Ion; NADP; NADPH; PA(14:1(9Z)/16:0); PG(14:1(9Z)/16:0); PGP(14:1(9Z)/16:0); Palmityl-CoA; Phosphate; Pyrophosphate; Water

## Summary
The biosynthesis of cardiolipin (CL) begins in the endoplasmic reticulum. Glycerone phosphate interacts with an NADPH resulting in the release of NADP and glycerol 3-phosphate. Glycerol 3-phosphate reacts with glycerol-3-phosphate O-acyltransferase resulting in the release of 1-acyl-sn-glycerol 3-phosphate (lysophosphatidic acid or LysoPA). The resulting compound reacts with an acyl-CoA via lysophosphatidate acyltransferase, resulting in the release of a phosphatidic acid (PA or 1,2-diacyl-sn-glycerol 3-phosphate). Phosphatidic acid is transported to the mitochondrial outer membrane. Once in, it gets transported into the mitochondrial inner membrane. The phosphatidic acid reacts with cytidine triphosphate through a phosphatidate cytidyltransferase resulting in the release of a CDP-diacylglycerol (CDP-DG). The resulting compound reacts with a glycerol 3-phosphate through a CDP-diacylglycerol-glycerol-3-phosphate 3-phosphatidyltransferase resulting in the release of cytidine monophosphate and phosphatidylglycerophosphate (PGP). PGP reacts with phosphatidylglycerophosphatase GEP4 resulting in the release of phosphatidylglycerol (PG). PG reacts with a CDP-DG through a cardiolipin synthase resulting in the release of CL and cytidine monophosphate. Cardiolipin remodelling begins with the removal of an acyl chain to form 1-monolysocardiolipin (1-MLCL) via the lipase Cld1p. This is followed by the enzyme Taz1p transferring an acyl chain from a phospholipid (e.g. phosphatidylcholine) to reform cardiolipin.